Organism: Tannerella forsythia
Category: Metabolite Pathway / Metabolic
Propagated by homology from SMP0002088

Summary
Purine ribonucleoside degradation leads to the production of alpha-D-ribose-1-phosphate. Xanthosine is transported into the cytosol through a xapB. Once in the cytosol xanthosine interacts with phosphate through a xanthosine phosphorylase resulting in the release of a xanthine and a alpha-D-ribose-1-phosphate. Adenosine is transported through a nupC or a nupG transporter, once inside the cytosol it can either react with a phosphate through a adenosine phosphorylase resultin in the release of a adenine and an alpha-D-ribose-1-phosphate. Adenosine reacts with water and hydrogen ion through a adenosine deaminase resulting in the release of ammonium and inosine. Inosine reacts with phosphate through a inosine phosphorylase resulting in the release of a hypoxanthine and an alpha-D-ribose-1-phosphate. Guanosine reacts with a phosphate through a guanosine phosphorylase resulting in the release of a guanine and a alpha-D-ribose-1-phosphate.

Pathway: Purine Ribonucleosides Degradation (SMP0505444)